Pathway: Microbial metabolism in diverse environments - Bacillus thuringiensis MC28 (part 1 of 2)
KEGG pathway btm01120
Organism: Bacillus thuringiensis MC28 (Prokaryotes > Bacteria > Bacilli > Bacillus)
The steps and any description are KEGG's general ones. This genome's genes are matched to them by orthology.
Class: Pathway map

## Pentose phosphate pathway (Pentose phosphate cycle) (module M00004, complete in this genome)
Step 1: beta-D-Glucose 6-phosphate <=> D-Glucono-1,5-lactone 6-phosphate. beta-D-Glucose 6-phosphate + NADP+ <=> D-Glucono-1,5-lactone 6-phosphate + NADPH + H+ (R02736, EC 1.1.1.363, 1.1.1.49). Catalysed by glucose-6-phosphate 1-dehydrogenase: MC28_2515. Alternatively: beta-D-Glucose 6-phosphate + NAD+ <=> D-Glucono-1,5-lactone 6-phosphate + NADH + H+ (R10907, EC 1.1.1.363). Catalysed by glucose-6-phosphate 1-dehydrogenase: MC28_2515.
Step 2: D-Glucono-1,5-lactone 6-phosphate <=> 6-Phospho-D-gluconate. D-Glucono-1,5-lactone 6-phosphate + H2O <=> 6-Phospho-D-gluconate (R02035, EC 3.1.1.31). Catalysed by 6-phosphogluconolactonase: MC28_2509.
Step 3: 6-Phospho-D-gluconate <=> D-Ribulose 5-phosphate. 6-Phospho-D-gluconate + NADP+ <=> D-Ribulose 5-phosphate + CO2 + NADPH + H+ (R01528, EC 1.1.1.44). Catalysed by 6-phosphogluconate dehydrogenase: MC28_2513, MC28_G254. Alternatively: 6-Phospho-D-gluconate + NAD+ <=> D-Ribulose 5-phosphate + CO2 + NADH + H+ (R10221, EC 1.1.1.343). Catalysed by 6-phosphogluconate dehydrogenase: MC28_2513, MC28_G254.
Step 4: D-Ribulose 5-phosphate <=> D-Xylulose 5-phosphate (R01529, EC 5.1.3.1). Catalysed by ribulose-phosphate 3-epimerase: MC28_3083.
Step 5: From the product of step 3: D-Ribulose 5-phosphate <=> D-Ribose 5-phosphate. D-Ribose 5-phosphate <=> D-Ribulose 5-phosphate (R01056, EC 5.3.1.6). Catalysed by ribose 5-phosphate isomerase A: rpiA (MC28_1981); ribose 5-phosphate isomerase B: MC28_4555.
Step 6: D-Ribose 5-phosphate + D-Xylulose 5-phosphate <=> Sedoheptulose 7-phosphate + D-Glyceraldehyde 3-phosphate. Sedoheptulose 7-phosphate + D-Glyceraldehyde 3-phosphate <=> D-Ribose 5-phosphate + D-Xylulose 5-phosphate (R01641, EC 2.2.1.1). Catalysed by transketolase: MC28_2514, MC28_2827.
Step 7: Sedoheptulose 7-phosphate + D-Glyceraldehyde 3-phosphate <=> D-Erythrose 4-phosphate + D-Fructose 6-phosphate (R08575, EC 2.2.1.2). Catalysed by transaldolase: tal2 (MC28_2512), tal (MC28_5393).
Step 8: D-Erythrose 4-phosphate + D-Xylulose 5-phosphate <=> D-Fructose 6-phosphate + D-Glyceraldehyde 3-phosphate. D-Fructose 6-phosphate + D-Glyceraldehyde 3-phosphate <=> D-Erythrose 4-phosphate + D-Xylulose 5-phosphate (R01067, EC 2.2.1.1). Catalysed by transketolase: MC28_2514, MC28_2827.
Step 9: D-Fructose 6-phosphate <=> alpha-D-Glucose 6-phosphate. alpha-D-Glucose 6-phosphate <=> D-Fructose 6-phosphate (R13199, EC 5.3.1.9). Catalysed by glucose-6-phosphate isomerase: pgi (MC28_4166).
Step 10: alpha-D-Glucose 6-phosphate <=> beta-D-Glucose 6-phosphate (R02739, EC 5.3.1.9). Catalysed by glucose-6-phosphate isomerase: pgi.

## Methylcitrate cycle (module M00982, complete in this genome)
Step 1: Oxaloacetate + Propanoyl-CoA <=> 2-Methylcitrate. 2-Methylcitrate + CoA <=> Propanoyl-CoA + Oxaloacetate + H2O (R00931, EC 2.3.3.5). Catalysed by 2-methylcitrate synthase: MC28_3872.
Step 2: 2-Methylcitrate <=> 2-Methyl-trans-aconitate. Reaction R11263. No gene is listed for this step.
Step 3: 2-Methyl-trans-aconitate <=> (Z)-But-2-ene-1,2,3-tricarboxylate. Reaction R11264. No gene is listed for this step.
  Alternative to steps 2-3: 2-Methylcitrate <=> (Z)-But-2-ene-1,2,3-tricarboxylate. 2-Methylcitrate <=> (Z)-But-2-ene-1,2,3-tricarboxylate + H2O (R04424, EC 4.2.1.79). Catalysed by 2-methylcitrate dehydratase: MC28_1558.
Step 4: (Z)-But-2-ene-1,2,3-tricarboxylate <=> (2S,3R)-3-Hydroxybutane-1,2,3-tricarboxylate. (2S,3R)-3-Hydroxybutane-1,2,3-tricarboxylate <=> (Z)-But-2-ene-1,2,3-tricarboxylate + H2O (R04425, EC 4.2.1.99). Catalysed by aconitate hydratase A / 2-methylisocitrate dehydratase: MC28_2762.
Step 5: (2S,3R)-3-Hydroxybutane-1,2,3-tricarboxylate <=> Succinate. (2S,3R)-3-Hydroxybutane-1,2,3-tricarboxylate <=> Pyruvate + Succinate (R00409, EC 4.1.3.30). Catalysed by isocitrate/methylisocitrate lyase: aceA (MC28_0348); methylisocitrate lyase: MC28_1559.
Step 6: Succinate <=> Fumarate. Quinone + Succinate <=> Hydroquinone + Fumarate (R02164, EC 1.3.5.1). Catalysed by succinate dehydrogenase flavoprotein subunit: sdhA (MC28_3795); succinate dehydrogenase iron-sulfur subunit: sdhB (MC28_3794); succinate dehydrogenase cytochrome b subunit: MC28_3796.
Step 7: Fumarate <=> (S)-Malate. (S)-Malate <=> Fumarate + H2O (R01082, EC 4.2.1.2). Catalysed by fumarate hydratase, class I: MC28_5148; fumarate hydratase, class II: fumC (MC28_0963).
Step 8: (S)-Malate <=> Oxaloacetate. (S)-Malate + NAD+ <=> Oxaloacetate + NADH + H+ (R00342, EC 1.1.1.37). Catalysed by malate dehydrogenase: mdh (MC28_3870). Alternatively: (S)-Malate + Quinone <=> Oxaloacetate + Hydroquinone (R00361, EC 1.1.5.4). Catalysed by malate dehydrogenase (quinone): mqo (MC28_2158).

## Phosphate acetyltransferase-acetate kinase pathway, acetyl-CoA => acetate (module M00579, complete in this genome)
Step 1: Acetyl-CoA <=> Acetyl phosphate. Acetyl-CoA + Orthophosphate <=> CoA + Acetyl phosphate (R00230, EC 2.3.1.8). Catalysed by phosphate acetyltransferase: MC28_4620.
Step 2: Acetyl phosphate <=> Acetate. ATP + Acetate <=> ADP + Acetyl phosphate (R00315, EC 2.7.2.1). Catalysed by acetate kinase: ackA (MC28_3915).

## Reductive pentose phosphate cycle (Calvin cycle) (module M00165, partly present)
Step 1: CO2 + D-Ribulose 1,5-bisphosphate <=> 3-Phospho-D-glycerate. Reaction R00024. No gene is listed for this step.
Step 2: 3-Phospho-D-glycerate <=> 3-Phospho-D-glyceroyl phosphate. ATP + 3-Phospho-D-glycerate <=> ADP + 3-Phospho-D-glyceroyl phosphate (R01512, EC 2.7.2.3). Catalysed by phosphoglycerate kinase: pgk (MC28_4370).
Step 3: 3-Phospho-D-glyceroyl phosphate <=> D-Glyceraldehyde 3-phosphate. D-Glyceraldehyde 3-phosphate + Orthophosphate + NAD+ <=> 3-Phospho-D-glyceroyl phosphate + NADH + H+ (R01061, EC 1.2.1.12, 1.2.1.59). Catalysed by glyceraldehyde 3-phosphate dehydrogenase (phosphorylating): gap1 (MC28_4371); glyceraldehyde-3-phosphate dehydrogenase (NAD(P)+) (phosphorylating): MC28_3861. Alternatively: D-Glyceraldehyde 3-phosphate + Orthophosphate + NADP+ <=> 3-Phospho-D-glyceroyl phosphate + NADPH + H+ (R01063, EC 1.2.1.59). Catalysed by glyceraldehyde-3-phosphate dehydrogenase (NAD(P)+) (phosphorylating): MC28_3861.
Step 4: D-Glyceraldehyde 3-phosphate <=> Glycerone phosphate (R01015, EC 5.3.1.1). Catalysed by triosephosphate isomerase (TIM): tpiA (MC28_4369).
Step 5: D-Glyceraldehyde 3-phosphate + Glycerone phosphate <=> D-Fructose 1,6-bisphosphate. D-Fructose 1,6-bisphosphate <=> Glycerone phosphate + D-Glyceraldehyde 3-phosphate (R01068, EC 4.1.2.13). Catalysed by fructose-bisphosphate aldolase, class II: fba (MC28_4571), MC28_G013.
Step 6: D-Fructose 1,6-bisphosphate <=> D-Fructose 6-phosphate. D-Fructose 1,6-bisphosphate + H2O <=> D-Fructose 6-phosphate + Orthophosphate (R00762, EC 3.1.3.11). Catalysed by fructose-1,6-bisphosphatase II: MC28_4227, glpX (MC28_4569).
Step 7: D-Fructose 6-phosphate + D-Glyceraldehyde 3-phosphate <=> D-Erythrose 4-phosphate + D-Xylulose 5-phosphate. Reaction R01067 (MC28_2514, MC28_2827), as in step 8 of module M00004.
Step 8: D-Erythrose 4-phosphate + Glycerone phosphate <=> Sedoheptulose 1,7-bisphosphate. Sedoheptulose 1,7-bisphosphate <=> Glycerone phosphate + D-Erythrose 4-phosphate (R01829, EC 4.1.2.13). Catalysed by fructose-bisphosphate aldolase, class II: fba, MC28_G013.
Step 9: From the product of step 7: D-Erythrose 4-phosphate + D-Fructose 6-phosphate <=> Sedoheptulose 7-phosphate + D-Glyceraldehyde 3-phosphate. Reaction R08575 (tal2, tal), as in step 7 of module M00004.
Step 10: From the product of step 8: Sedoheptulose 1,7-bisphosphate <=> Sedoheptulose 7-phosphate. Reaction R01845. No gene is listed for this step.
Step 11: Sedoheptulose 7-phosphate + D-Glyceraldehyde 3-phosphate <=> D-Ribose 5-phosphate + D-Xylulose 5-phosphate. Reaction R01641 (MC28_2514, MC28_2827), as in step 6 of module M00004.
Step 12: D-Ribose 5-phosphate <=> D-Ribulose 5-phosphate. Reaction R01056 (rpiA, MC28_4555), as in step 5 of module M00004.
Step 13: From the product of step 11: D-Xylulose 5-phosphate <=> D-Ribulose 5-phosphate. Reaction R01529 (MC28_3083), as in step 4 of module M00004.
Step 14: D-Ribulose 5-phosphate <=> D-Ribulose 1,5-bisphosphate. Reaction R01523. No gene is listed for this step.

## Reductive citrate cycle (Arnon-Buchanan cycle) (module M00173, partly present)
Step 1: Acetyl-CoA <=> Pyruvate. 2 Reduced ferredoxin + Acetyl-CoA + CO2 + 2 H+ <=> 2 Oxidized ferredoxin + Pyruvate + CoA (R01196, EC 1.2.7.11). Catalysed by 2-oxoglutarate/2-oxoacid ferredoxin oxidoreductase subunit alpha: MC28_2943; 2-oxoglutarate/2-oxoacid ferredoxin oxidoreductase subunit beta: MC28_2942.
Step 2: Pyruvate <=> Phosphoenolpyruvate. Reaction R00199 or R00206. No gene is listed for this step.
Step 3: Phosphoenolpyruvate <=> Oxaloacetate. Reaction R00345. No gene is listed for this step.
  Alternative to steps 2-3: Pyruvate <=> Oxaloacetate. ATP + Pyruvate + HCO3- <=> ADP + Orthophosphate + Oxaloacetate (R00344, EC 6.4.1.1). Catalysed by pyruvate carboxylase: MC28_3232.
Step 4: Oxaloacetate <=> (S)-Malate. Reaction R00342 (mdh), as in step 8 of module M00982.
Step 5: (S)-Malate <=> Fumarate. Reaction R01082 (MC28_5148, fumC), as in step 7 of module M00982.
Step 6: Fumarate <=> Succinate. Reaction R02164 (sdhA, sdhB, MC28_3796), as in step 6 of module M00982.
Step 7: Succinate <=> Succinyl-CoA. ATP + Succinate + CoA <=> ADP + Orthophosphate + Succinyl-CoA (R00405, EC 6.2.1.5). Catalysed by succinyl-CoA synthetase alpha subunit: sucD (MC28_3058); succinyl-CoA synthetase beta subunit: sucC (MC28_3059).
Step 8: Succinyl-CoA <=> 2-Oxoglutarate. 2 Reduced ferredoxin + Succinyl-CoA + CO2 + 2 H+ <=> 2 Oxidized ferredoxin + 2-Oxoglutarate + CoA (R01197, EC 1.2.7.11, 1.2.7.3). Catalysed by 2-oxoglutarate/2-oxoacid ferredoxin oxidoreductase subunit alpha: MC28_2943; 2-oxoglutarate/2-oxoacid ferredoxin oxidoreductase subunit beta: MC28_2942.
Step 9: 2-Oxoglutarate <=> Isocitrate. Isocitrate + NADP+ <=> 2-Oxoglutarate + CO2 + NADPH + H+ (R00267, EC 1.1.1.42). Catalysed by isocitrate dehydrogenase: icd (MC28_3871).
Step 10: Isocitrate <=> cis-Aconitate. Isocitrate <=> cis-Aconitate + H2O (R01900, EC 4.2.1.3). Catalysed by aconitate hydratase: MC28_2762.
Step 11: cis-Aconitate <=> Citrate. Citrate <=> cis-Aconitate + H2O (R01325, EC 4.2.1.3). Catalysed by aconitate hydratase: MC28_2762.
Step 12: Citrate <=> (3S)-Citryl-CoA. Reaction R01322. No gene is listed for this step.
Step 13: (3S)-Citryl-CoA <=> Oxaloacetate + Acetyl-CoA. Reaction R00354. No gene is listed for this step.

## Lysine degradation, bacteria, L-lysine => glutarate => succinate/acetyl-CoA (module M00957, partly present)
Step 1: L-Lysine <=> 5-Aminopentanamide. Reaction R00449. No gene is listed for this step.
Step 2: 5-Aminopentanamide <=> 5-Aminopentanoate. Reaction R02273. No gene is listed for this step.
Step 3: 5-Aminopentanoate <=> 5-Oxopentanoate. 5-Aminopentanoate + 2-Oxoglutarate <=> 5-Oxopentanoate + L-Glutamate (R02274, EC 2.6.1.48). Catalysed by 4-aminobutyrate aminotransferase / (S)-3-amino-2-methylpropionate transaminase / 5-aminovalerate transaminase: MC28_1646, MC28_5039.
Step 4: 5-Oxopentanoate <=> Glutarate. 5-Oxopentanoate + NAD+ + H2O <=> Glutarate + NADH + H+ (R02401, EC 1.2.1.20). Catalysed by succinate-semialdehyde dehydrogenase / glutarate-semialdehyde dehydrogenase: MC28_5041.
Step 5: Glutarate + 2-Oxoglutarate <=> (S)-2-Hydroxyglutarate + Succinate. Glutarate + 2-Oxoglutarate + Oxygen <=> (S)-2-Hydroxyglutarate + Succinate + CO2 (R12216, EC 1.14.11.64). Catalysed by glutarate dioxygenase: MC28_0159.
Step 6: (S)-2-Hydroxyglutarate <=> 2-Oxoglutarate. (S)-2-Hydroxyglutarate + Quinone <=> 2-Oxoglutarate + Hydroquinone (R12217, EC 1.1.5.13). Catalysed by (S)-2-hydroxyglutarate dehydrogenase: MC28_0160.
Step 7: From the product of step 4: Glutarate <=> Glutaryl-CoA. Reaction R13035. No gene is listed for this step.
Step 8: Glutaryl-CoA <=> Crotonoyl-CoA. Reaction R02488. No gene is listed for this step.
Step 9: Crotonoyl-CoA <=> (S)-3-Hydroxybutanoyl-CoA. (S)-3-Hydroxybutanoyl-CoA <=> Crotonoyl-CoA + H2O (R03026, EC 4.2.1.17). Catalysed by enoyl-CoA hydratase: MC28_3802.
Step 10: (S)-3-Hydroxybutanoyl-CoA <=> Acetoacetyl-CoA. (S)-3-Hydroxybutanoyl-CoA + NAD+ <=> Acetoacetyl-CoA + NADH + H+ (R01975, EC 1.1.1.35). Catalysed by 3-hydroxyacyl-CoA dehydrogenase: MC28_4274.
Step 11: Acetoacetyl-CoA <=> Acetyl-CoA. 2 Acetyl-CoA <=> CoA + Acetoacetyl-CoA (R00238, EC 2.3.1.16, 2.3.1.9). Catalysed by acetyl-CoA C-acetyltransferase: MC28_2773, MC28_3314, MC28_4580; acetyl-CoA acyltransferase: MC28_4273.

## Assimilatory sulfate reduction, sulfate => H2S (module M00176, partly present)
Step 1: Sulfate <=> Adenylyl sulfate. ATP + Sulfate <=> Diphosphate + Adenylyl sulfate (R00529, EC 2.7.7.4). Catalysed by sulfate adenylyltransferase: sat (MC28_0659).
Step 2: Adenylyl sulfate <=> 3'-Phosphoadenylyl sulfate. ATP + Adenylyl sulfate <=> ADP + 3'-Phosphoadenylyl sulfate (R00509, EC 2.7.1.25). Catalysed by adenylylsulfate kinase: MC28_0660.
Step 3: 3'-Phosphoadenylyl sulfate <=> Sulfite. Thioredoxin + 3'-Phosphoadenylyl sulfate <=> Thioredoxin disulfide + Sulfite + Adenosine 3',5'-bisphosphate (R02021, EC 1.8.4.8). Catalysed by phosphoadenosine phosphosulfate reductase: cysH (MC28_0658).
Step 4: Sulfite <=> Hydrogen sulfide. Hydrogen sulfide + 3 NADP+ + 3 H2O <=> Sulfite + 3 NADPH + 3 H+ (R00858, EC 1.8.1.2). Catalysed by sulfite reductase (NADPH) flavoprotein alpha-component: MC28_4042.

## Assimilatory nitrate reduction, nitrate => ammonia (module M00531, partly present)
Step 1: Nitrate <=> Nitrite. Nitrite + Acceptor + H2O <=> Nitrate + Reduced acceptor (R00798, EC 1.7.99.-). Catalysed by nitrate reductase / nitrite oxidoreductase, alpha subunit: MC28_1340; nitrate reductase / nitrite oxidoreductase, beta subunit: narH (MC28_1341); nitrate reductase gamma subunit: MC28_1343.
Step 2: Nitrite <=> Ammonia. Ammonia + 2 H2O + 6 Oxidized ferredoxin <=> Nitrite + 6 Reduced ferredoxin + 6 H+ (R00790, EC 1.7.7.1). Catalysed by ferredoxin-nitrite reductase: MC28_0661. Alternatively: Ammonia + 3 NAD+ + 2 H2O <=> Nitrite + 3 NADH + 3 H+ (R00787, EC 1.7.1.4). Catalysed by nitrite reductase [NAD(P)H] small subunit: MC28_1355; nitrite reductase [NAD(P)H] large subunit: MC28_1356. Alternatively: Ammonia + 3 NADP+ + 2 H2O <=> Nitrite + 3 NADPH + 3 H+ (R00789, EC 1.7.1.4). Catalysed by nitrite reductase [NAD(P)H] small subunit: MC28_1355; nitrite reductase [NAD(P)H] large subunit: MC28_1356.

## Further reactions
  Acetyl-CoA <=> Malonyl-CoA. ATP + Acetyl-CoA + HCO3- <=> ADP + Orthophosphate + Malonyl-CoA (R00742, EC 6.4.1.2). Catalysed by acetyl-CoA carboxylase, biotin carboxylase subunit: MC28_3476; acetyl-CoA carboxylase carboxyl transferase subunit beta: accD (MC28_3879); acetyl-CoA carboxylase biotin carboxyl carrier protein: MC28_1731.
  Propenoyl-CoA <=> Propanoyl-CoA. Propanoyl-CoA + NADP+ <=> Propenoyl-CoA + NADPH + H+ (R00919, EC 1.3.1.-). Catalysed by acrylyl-CoA reductase (NADPH): MC28_0059.
  (S)-Methylmalonyl-CoA <=> (R)-Methylmalonyl-CoA. (R)-Methylmalonyl-CoA <=> (S)-Methylmalonyl-CoA (R02765, EC 5.1.99.1). Catalysed by methylmalonyl-CoA/ethylmalonyl-CoA epimerase: MC28_1120.
  Catechol <=> 2-Hydroxymuconate semialdehyde. Catechol + Oxygen <=> 2-Hydroxymuconate semialdehyde (R00816, EC 1.13.11.2). Catalysed by catechol 2,3-dioxygenase: MC28_2681, MC28_3650.
  2-Hydroxymuconate <=> gamma-Oxalocrotonate (R03966, EC 5.3.2.6). Catalysed by 4-oxalocrotonate tautomerase: MC28_2533, MC28_4611.
  Acetaldehyde <=> Acetyl-CoA. Acetaldehyde + CoA + NAD+ <=> Acetyl-CoA + NADH + H+ (R00228, EC 1.2.1.10). Catalysed by acetaldehyde dehydrogenase / alcohol dehydrogenase: MC28_3662, MC28_F046.
  4-Methylcatechol <=> 2-Hydroxy-5-methyl-cis,cis-muconic semialdehyde. 4-Methylcatechol + Oxygen <=> 2-Hydroxy-5-methyl-cis,cis-muconic semialdehyde (R05295, EC 1.13.11.2). Catalysed by catechol 2,3-dioxygenase: MC28_2681, MC28_3650.
  2-Hydroxy-5-methyl-cis,cis-muconate <=> 2-Oxo-5-methyl-cis-muconate (R05389, EC 5.3.2.6). Catalysed by 4-oxalocrotonate tautomerase: MC28_2533, MC28_4611.
  Acetoacetyl-CoA <=> (R)-3-Hydroxybutanoyl-CoA. (R)-3-Hydroxybutanoyl-CoA + NADP+ <=> Acetoacetyl-CoA + NADPH + H+ (R01977, EC 1.1.1.36). Catalysed by acetoacetyl-CoA reductase: MC28_0545.
  (R)-3-Hydroxybutanoyl-CoA <=> Crotonoyl-CoA. (R)-3-Hydroxybutanoyl-CoA <=> Crotonoyl-CoA + H2O (R03027, EC 4.2.1.55). Catalysed by 3-hydroxybutyryl-CoA dehydratase: MC28_0541, MC28_2388.
  (2S)-Ethylmalonyl-CoA <=> (2R)-Ethylmalonyl-CoA (R09979, EC 5.1.99.1). Catalysed by methylmalonyl-CoA/ethylmalonyl-CoA epimerase: MC28_1120.
  Oxaloacetate + Acetyl-CoA <=> Citrate. Citrate + CoA <=> Acetyl-CoA + H2O + Oxaloacetate (R00351, EC 2.3.3.1, 2.3.3.5). Catalysed by citrate synthase: MC28_1557, MC28_3872.
  Isocitrate <=> Oxalosuccinate. Isocitrate + NADP+ <=> Oxalosuccinate + NADPH + H+ (R01899, EC 1.1.1.42). Catalysed by isocitrate dehydrogenase: icd.
  Oxalosuccinate <=> 2-Oxoglutarate. Oxalosuccinate <=> 2-Oxoglutarate + CO2 (R00268, EC 1.1.1.42). Catalysed by isocitrate dehydrogenase: icd.
  2-Oxoglutarate <=> L-Glutamate. L-Glutamate + NADP+ + H2O <=> 2-Oxoglutarate + Ammonia + NADPH + H+ (R00248, EC 1.4.1.13). Catalysed by glutamate synthase (NADPH) large chain: MC28_5254.
  L-Lysine <=> D-Lysine (R00460, EC 5.1.1.10). Catalysed by amino-acid racemase: MC28_1401.
  Glycine <=> L-Serine. 5,10-Methylenetetrahydrofolate + Glycine + H2O <=> Tetrahydrofolate + L-Serine (R00945, EC 2.1.2.1). Catalysed by glycine hydroxymethyltransferase: glyA (MC28_4553).
  Hydroxypyruvate <=> D-Glycerate. D-Glycerate + NAD+ <=> Hydroxypyruvate + NADH + H+ (R01388, EC 1.1.1.81). Catalysed by glyoxylate/hydroxypyruvate/2-ketogluconate reductase: MC28_4171.
  D-Glycerate <=> 2-Phospho-D-glycerate. D-Glycerate + ATP <=> 2-Phospho-D-glycerate + ADP (R08572, EC 2.7.1.165). Catalysed by glycerate 2-kinase: glxK (MC28_4864).
  2-Phospho-D-glycerate <=> Phosphoenolpyruvate. 2-Phospho-D-glycerate <=> Phosphoenolpyruvate + H2O (R00658, EC 4.2.1.11). Catalysed by enolase 1/2/3: eno (MC28_4367).
  (3S)-3-Hydroxyadipyl-CoA <=> 3-Oxoadipyl-CoA. (3S)-3-Hydroxyadipyl-CoA + NAD+ <=> 3-Oxoadipyl-CoA + NADH + H+ (R06941, EC 1.1.1.157). Catalysed by 3-hydroxybutyryl-CoA dehydrogenase: MC28_4579.
  3-Oxoadipyl-CoA <=> Succinyl-CoA. Succinyl-CoA + Acetyl-CoA <=> CoA + 3-Oxoadipyl-CoA (R00829, EC 2.3.1.16). Catalysed by acetyl-CoA acyltransferase: MC28_4273.
  Acetate <=> Acetyl-CoA. ATP + Acetate + CoA <=> AMP + Diphosphate + Acetyl-CoA (R00235, EC 6.2.1.1). Catalysed by acetyl-CoA synthetase: MC28_1735, MC28_3923, MC28_3942.
  Formate + Tetrahydrofolate <=> 10-Formyltetrahydrofolate. Tetrahydrofolate + Formate + ATP <=> ADP + Orthophosphate + 10-Formyltetrahydrofolate (R00943, EC 6.3.4.3). Catalysed by formate--tetrahydrofolate ligase: fhs (MC28_1323).
  10-Formyltetrahydrofolate <=> 5,10-Methenyltetrahydrofolate. 5,10-Methenyltetrahydrofolate + H2O <=> 10-Formyltetrahydrofolate + H+ (R01655, EC 3.5.4.9). Catalysed by methylenetetrahydrofolate dehydrogenase (NADP+) / methenyltetrahydrofolate cyclohydrolase: folD (MC28_3473).
  5,10-Methenyltetrahydrofolate <=> 5,10-Methylenetetrahydrofolate. 5,10-Methylenetetrahydrofolate + NADP+ <=> 5,10-Methenyltetrahydrofolate + NADPH (R01220, EC 1.5.1.5). Catalysed by methylenetetrahydrofolate dehydrogenase (NADP+) / methenyltetrahydrofolate cyclohydrolase: folD.
  5,10-Methylenetetrahydrofolate <=> 5-Methyltetrahydrofolate. 5-Methyltetrahydrofolate + NAD+ <=> 5,10-Methylenetetrahydrofolate + NADH + H+ (R07168, EC 1.5.1.54). Catalysed by methionine synthase / methylenetetrahydrofolate reductase (NADH): MC28_3547.
  Cadaverine <=> 5-Aminopentanal. Cadaverine + 2-Oxoglutarate <=> 5-Aminopentanal + L-Glutamate (R12214, EC 2.6.1.82). Catalysed by putrescine aminotransferase: MC28_0591.
  (2R)-3-Sulfolactate <=> 3-Sulfopyruvate. (2R)-3-Sulfolactate + NAD+ <=> 3-Sulfopyruvate + NADH + H+ (R07136, EC 1.1.1.37). Catalysed by malate dehydrogenase: mdh.
  L-Aspartate <=> 4-Phospho-L-aspartate. ATP + L-Aspartate <=> ADP + 4-Phospho-L-aspartate (R00480, EC 2.7.2.4). Catalysed by aspartate kinase: MC28_1001, MC28_2969.
  4-Phospho-L-aspartate <=> L-Aspartate 4-semialdehyde. L-Aspartate 4-semialdehyde + Orthophosphate + NADP+ <=> 4-Phospho-L-aspartate + NADPH + H+ (R02291, EC 1.2.1.11). Catalysed by aspartate-semialdehyde dehydrogenase: MC28_1644, MC28_2970.
  2-Dehydro-3-deoxy-D-gluconate <=> 2-Dehydro-3-deoxy-6-phospho-D-gluconate. ATP + 2-Dehydro-3-deoxy-D-gluconate <=> ADP + 2-Dehydro-3-deoxy-6-phospho-D-gluconate (R01541, EC 2.7.1.45). Catalysed by 2-dehydro-3-deoxygluconokinase: MC28_4134.
  3-Oxopropanoate <=> Acetyl-CoA. 3-Oxopropanoate + CoA + NAD+ <=> Acetyl-CoA + CO2 + NADH + H+ (R00705, EC 1.2.1.18, 1.2.1.27). Catalysed by malonate-semialdehyde dehydrogenase (acetylating) / methylmalonate-semialdehyde dehydrogenase: iolA3 (MC28_G010).
  3-Oxopropanoate <=> Acetyl-CoA. 3-Oxopropanoate + CoA + NADP+ <=> Acetyl-CoA + CO2 + NADPH + H+ (R00706, EC 1.2.1.18). Catalysed by malonate-semialdehyde dehydrogenase (acetylating) / methylmalonate-semialdehyde dehydrogenase: iolA3.
  Glycerone <=> Glycerone phosphate. ATP + Glycerone <=> ADP + Glycerone phosphate (R01011, EC 2.7.1.29). Catalysed by triose/dihydroxyacetone kinase / FAD-AMP lyase (cyclizing): MC28_0219.
  D-Fructose 6-phosphate <=> D-Fructose 1,6-bisphosphate. ATP + D-Fructose 6-phosphate <=> ADP + D-Fructose 1,6-bisphosphate (R00756, EC 2.7.1.11). Catalysed by 6-phosphofructokinase 1: pfkA (MC28_3877).
  Oxaloacetate <=> Phosphoenolpyruvate. ATP + Oxaloacetate <=> ADP + Phosphoenolpyruvate + CO2 (R00341, EC 4.1.1.49). Catalysed by phosphoenolpyruvate carboxykinase (ATP): pckA (MC28_4054).
  Nitrate <=> Nitrite. Nitrate + Hydroquinone <=> Nitrite + Quinone + H2O (R09497, EC 1.7.5.1). Catalysed by nitrate reductase / nitrite oxidoreductase, alpha subunit: MC28_1340; nitrate reductase / nitrite oxidoreductase, beta subunit: narH; nitrate reductase gamma subunit: MC28_1343.
  Thiosulfate <=> Tetrathionate. 2 Thiosulfate + Decylubiquinone <=> Tetrathionate + Decylubiquinol (R07177, EC 1.8.5.2). Catalysed by thiosulfate dehydrogenase (quinone) large subunit: MC28_3641, MC28_4874.
  Acetaldehyde <=> Acetate. Acetaldehyde + NAD+ + H2O <=> Acetate + NADH + H+ (R00710, EC 1.2.1.3). Catalysed by aldehyde dehydrogenase (NAD+): MC28_0513, MC28_2020, MC28_2703.
  Glycolate <=> Glyoxylate. Glycolate + NADP+ <=> Glyoxylate + NADPH + H+ (R00465, EC 1.1.1.79). Catalysed by glyoxylate/hydroxypyruvate/2-ketogluconate reductase: MC28_4171.
  Glycolate <=> Glyoxylate. Glycolate + Oxygen <=> Glyoxylate + Hydrogen peroxide (R00475, EC 1.1.3.15). Catalysed by glycolate dehydrogenase FAD-linked subunit: MC28_0526; glycolate dehydrogenase iron-sulfur subunit: MC28_0525.
  Glycolate <=> Glyoxylate. Glycolate + Acceptor <=> Glyoxylate + Reduced acceptor (R00476, EC 1.1.99.14). Catalysed by glycolate dehydrogenase FAD-linked subunit: MC28_0526; glycolate dehydrogenase iron-sulfur subunit: MC28_0525.
  (S)-Malate <=> Glyoxylate. (S)-Malate + CoA <=> Acetyl-CoA + H2O + Glyoxylate (R00472, EC 2.3.3.9). Catalysed by malate synthase: MC28_0347.
  Pyruvate <=> Phosphoenolpyruvate. ATP + Pyruvate <=> ADP + Phosphoenolpyruvate (R00200, EC 2.7.1.40). Catalysed by pyruvate kinase: MC28_3876.
